1352356.3 (emmamglass/PATHGENN): Pantothenate and CoA biosynthesis
Organism: Helicobacter pylori SouthAfrica20
10 reactions and 7 genes.
The model file names no subsystems; reactions are grouped by the subsystem or pathway that their identifiers have in BiGG, VMH, KEGG or MetaCyc, so a group may be only a fragment of its pathway.
Identifiers like hpys:HPSA20_0911 are KEGG genes, often of other species, which seem to stand in for this genome's matching genes.

1. ATP:pantothenate 4'-phosphotransferase (rxn02128_c), EC 2.7.1.33, 2.7.1.34
   Pantetheine + ATP ⇌ Phosphopantetheine + ADP + H+  (cytosol)
   Genes: hpys:HPSA20_0911

2. Pantetheine-Phosphate Adenylyltransferase (rxn32643_c), EC 2.7.7.3
   ATP + Phosphopantetheine → PPi + Dephospho-CoA  (cytosol)
   Genes: hpys:HPSA20_1539

3. Dephospho-Coa Kinase (rxn33067_c), EC 2.7.1.24
   Dephospho-CoA + ATP → ADP + CoA + H+  (cytosol)
   Genes: hpys:HPSA20_0883

4. ATP:pantothenate 4'-phosphotransferase (rxn12510_c), EC 2.7.1.33
   PAN + ATP ⇌ 4-phosphopantothenate + ADP + H+  (cytosol)
   Genes: hpys:HPSA20_0911

5. (R)-4'-Phosphopantothenate:L-Cysteine Ligase (rxn09177_c), EC 6.3.2.5
   4-phosphopantothenate + CTP + L-Cysteine → PPi + CMP + 2 H+ + (R)-4'-Phosphopantothenoyl-L-cysteine  (cytosol)
   Genes: hpys:HPSA20_0893

6. ATP:pantothenate 4'-phosphotransferase (rxn03047_c), EC 2.7.1.33
   N-Pantothenoylcysteine + ATP ⇌ (R)-4'-Phosphopantothenoyl-L-cysteine + ADP + H+  (cytosol)
   Genes: hpys:HPSA20_0911

7. N-[(R)-4'-Phosphopantothenoyl]-L-cysteine carboxy-lyase (rxn02341_c), EC 4.1.1.36
   (R)-4'-Phosphopantothenoyl-L-cysteine + H+ → CO2 + Phosphopantetheine  (cytosol)
   Genes: hpys:HPSA20_0893

8. CoA:apo-[acyl-carrier-protein] pantetheinephosphotransferase (rxn06023_c), EC 2.7.8.-, 2.7.8.7
   apo-ACP + CoA ⇌ Adenosine 3-5-bisphosphate + ACP  (cytosol)
   Genes: hpys:HPSA20_0856

9. 2,3-Dihydroxy-3-Methylbutanoate:Nadp+ Oxidoreductase (Isomerizing) (rxn33637_c), EC 1.1.1.86
   ALCTT + NADPH + H+ ⇌ 2,3-Dihydroxy-isovalerate + NADP  (cytosol)
   Genes: hpys:HPSA20_0366

10. 3-CH3-2-OXOBUTANOATE-OH-CH3-XFER-RXN (rxn30578_c), EC 2.1.2.11
   H2O + 3-Methyl-2-oxobutanoate + 5-10-Methylenetetrahydrofolate ⇌ 2-Dehydropantoate + Tetrahydrofolate  (cytosol)
   Genes: hpys:HPSA20_0435

Genes: hpys:HPSA20_0883, hpys:HPSA20_0911, hpys:HPSA20_0856, hpys:HPSA20_0366, hpys:HPSA20_0893, hpys:HPSA20_1539, hpys:HPSA20_0435